Glycine and Serine Metabolism in Roseobacter litoralis
Subsystem of Roseobacter-litoralis-strain-B14 (27410/27410-2020-group-project-group11_-roseobacter), a genome-scale metabolic model of Roseobacter litoralis. It holds 11 reactions and 15 genes.
The model file names no subsystems; reactions are grouped by the subsystem or pathway that their identifiers have in BiGG, VMH, KEGG or MetaCyc, so a group may be only a fragment of its pathway.

- L-Alanine + Glyoxylate <=> Glycine + Pyruvate in the cytosol. Alanine glyoxylate aminotransferase  irreversible (EC 2.6.1.44), encoded by WP_187431169.1.
- L-Serine + 5,6,7,8-Tetrahydrofolate <=> Glycine + H2O + 5,10-Methylenetetrahydrofolate in the cytosol. Glycine hydroxymethyltransferase, reversible (EC 2.1.2.1), encoded by WP_187428005.1 or WP_187429477.1.
- Acetyl-CoA + Glycine <=> L-2-Amino-3-oxobutanoate + CoA in the cytosol. Glycine C-acetyltransferase (EC 2.3.1.37), encoded by WP_187431710.1.
- ATP + (R)-Glycerate => D-Glycerate 2-phosphate + ADP + H+ in the cytosol. Glycerate kinase (EC 2.7.1.31), encoded by WP_187431530.1.
- 3-Phospho-D-glycerate + NAD+ => 3-Phosphohydroxypyruvate + H+ + NADH in the cytosol. Phosphoglycerate dehydrogenase (EC 1.1.1.95), encoded by WP_187428865.1 or WP_187431707.1.
- 3-Phosphohydroxypyruvate + L-Glutamate => 2-Oxoglutarate + O-Phospho-L-serine in the cytosol. Phosphoserine transaminase (EC 2.6.1.52), encoded by WP_187431706.1.
- H2O + O-Phospho-L-serine => Phosphate + L-Serine in the cytosol. Phosphoserine phosphatase (L-serine) (EC 3.1.3.3), encoded by WP_187430720.1.
- L-Serine => Ammonium + Pyruvate in the cytosol. L-serine deaminase (EC 4.3.1.19), encoded by WP_187429432.1 or WP_187430231.1.
- H2O + O2 + Sarcosine => Formaldehyde + Glycine + Hydrogen peroxide in the cytosol. Sarcosine oxidase (EC 1.5.3.1), encoded by WP_187430255.1 and WP_187430256.1 and WP_187430257.1.
- D-Serine => Ammonium + Pyruvate in the cytosol. D-serine deaminase (EC 4.3.1.18), encoded by WP_187430231.1.
- NAD+ + L-Threonine => L-2-Amino-3-oxobutanoate + H+ + NADH in the cytosol. L-threonine dehydrogenase (EC 1.1.1.103), encoded by WP_187431709.1.